Transport, Outer Membrane Porin in Escherichia coli str. K-12 substr. MG1655
Subsystem of 140407_iJO1366_reduced_DM (dmccloskey/SBaaS), a genome-scale metabolic model of Escherichia coli str. K-12 substr. MG1655. It holds 22 reactions and 7 genes.

1. calcium (Ca+2) transport via diffusion (extracellular to periplasm) (CA2tex), EC 3.6.3.8
   Calcium [extracellular] -> Calcium [periplasm]
   Genes: phoE or ompF or ompN or ompC

2. chloride (Cl-1) transport via diffusion (extracellular to periplasm) (CLtex)
   Chloride [extracellular] -> Chloride [periplasm]
   Genes: phoE or ompF or ompN or ompC

3. cobalt (Co+2) transport via diffusion (extracellular to periplasm) (COBALT2tex)
   Co2+ [extracellular] -> Co2+ [periplasm]
   Genes: phoE or ompF or ompN or ompC

4. copper (Cu+2) transport via diffusion (extracellular to periplasm) (CU2tex)
   Cu2+ [extracellular] -> Cu2+ [periplasm]
   Genes: ompC or phoE or ompF or ompN

5. iron (II) transport via diffusion (extracellular to periplasm) (FE2tex)
   Fe2+ [extracellular] -> Fe2+ [periplasm]
   Genes: phoE or ompF or ompN or ompC

6. iron (III) transport via diffusion (extracellular to periplasm) (FE3tex)
   Fe3+ [extracellular] -> Fe3+ [periplasm]
   Genes: phoE or ompF or ompN or ompC

7. potassium transport via diffusion (extracellular to periplasm) (Ktex)
   potassium [extracellular] -> potassium [periplasm]
   Genes: phoE or ompF or ompN or ompC

8. magnesium (Mg+2) transport via diffusion (extracellular to periplasm) (MG2tex)
   magnesium [extracellular] -> magnesium [periplasm]
   Genes: phoE or ompF or ompN or ompC

9. Manganese (Mn+2) transport via diffusion (extracellular to periplasm) (MNtex)
   Mn2+ [extracellular] -> Mn2+ [periplasm]
   Genes: phoE or ompF or ompN or ompC

10. molybdate transport via diffusion (extracellular to periplasm) (MOBDtex)
   Molybdate [extracellular] -> Molybdate [periplasm]
   Genes: phoE or ompF or ompN or ompC

11. ammonia transport via diffusion (extracellular to periplasm) (NH4tex)
   Ammonium [extracellular] -> Ammonium [periplasm]
   Genes: phoE or ompF or ompN or ompC

12. nickel transport via diffusion (extracellular to periplasm) (NI2tex)
   nickel [extracellular] -> nickel [periplasm]
   Genes: phoE or ompF or ompN or ompC

13. oxygen transport via diffusion (extracellular to periplasm) (O2tex)
   O2 [extracellular] -> O2 [periplasm]
   Genes: phoE or ompF or ompN or ompC

14. phosphate transport via diffusion (extracellular to periplasm) (PItex)
   Phosphate [extracellular] -> Phosphate [periplasm]
   Genes: phoE or ompF or ompN or ompC

15. sulfate transport via diffusion (extracellular to periplasm) (SO4tex)
   Sulfate [extracellular] -> Sulfate [periplasm]
   Genes: phoE or ompF or ompN or ompC

16. zinc (Zn+2) transport via diffusion (extracellular to periplasm) (Zn2tex)
   Zinc [extracellular] -> Zinc [periplasm]
   Genes: phoE or ompF or ompN or ompC

17. 5MTRtex_reverse
   5-Methylthio-D-ribose [periplasm] -> 5-Methylthio-D-ribose [extracellular]
   Genes: ompN or ompF or ompC or phoE

18. ACtex_reverse
   Acetate [periplasm] -> Acetate [extracellular]
   Genes: phoE or ompF or ompN or ompC

19. CO2tex_reverse
   CO2 [periplasm] -> CO2 [extracellular]
   Genes: phoE or ompF or ompN or ompC

20. H2Otex_reverse
   H2O [periplasm] -> H2O [extracellular]
   Genes: ompA or ompL or ompC or phoE or ompG or ompN or ompF (can also be spontaneous)

21. Htex_reverse
   H+ [periplasm] -> H+ [extracellular]
   Genes: ompF or ompN or ompC or phoE

22. MEOHtex_reverse
   Methanol [periplasm] -> Methanol [extracellular]
   Genes: ompN or ompF or ompC or phoE